One subsystem of Lactobacillus salivarius strain KLW003 (Tjmoutinho/Lactobacillus), a genome-scale metabolic model of Ligilactobacillus salivarius: 3 reactions and 3 genes.
The model file names no subsystems; reactions are grouped by the subsystem or pathway that their identifiers have in BiGG, VMH, KEGG or MetaCyc, so a group may be only a fragment of its pathway.

- ATP + 5-Fluorouridine <=> ADP + 5-Fluorouridine monophosphate in the cytosol. ATP:5-fluorouridine 5'-phosphotransferase (EC 2.7.1.48), encoded by 1624__SBML_DOT^SBML_DOT__peg_._359.
- PRPP + 5-FU <=> PPi + 5-Fluorouridine monophosphate in the cytosol. 5-fluorouridine monophosphate:diphosphate phospho-alpha-D-ribosyl-transferase (EC 2.4.2.10), encoded by 1624__SBML_DOT^SBML_DOT__peg_._1658.
- H2O + H+ + 5'-Deoxy-5-fluorocytidine <=> NH3 + Doxifluridine in the cytosol. 5'-deoxy-5-fluorocytidine aminohydrolase (EC 3.5.4.5), encoded by 1624__SBML_DOT^SBML_DOT__peg_._1727.

Subsystem: Drug metabolism - other enzymes